Drug metabolism in Salmonella enterica subsp enterica serovar Agona str 07 O 05
Subsystem of AGORA2 Salmonella enterica subsp enterica serovar Agona str 07 O 05, a genome-scale metabolic model of Salmonella enterica subsp enterica serovar Agona str 07 O 05, version 2.01. It holds 11 reactions and 2 genes.

1. 5-aminosalicylic acid acetylation (AC5ASAc)
   5-Aminosalicylic Acid (Mesalamine) + Acetyl-CoA → N-Acetyl-5-Aminosalicylic Acid + CoA  (cytosol)
   Genes: 1265611.3.2563_48.peg

2. Chloramphenicol Microbiota nitroreduction, periplasmatic (CAP_NRepp)
   Chloramphenicol [periplasm] + H+ [cytosol] + NADPH [cytosol] ⇌ H2O [cytosol] + NADP+ [cytosol] + Nitrosochloramphenicol [periplasm]

3. Cytochrome Cbb3 oxidase (Ubiquinol), periplasmatic (CCOuqpp)
   4 H+ [cytosol] + 0.5 O2 [cytosol] + Ubiquinol-8 [cytosol] → H2O [cytosol] + 4 H+ [periplasm] + Ubiquinone-8 [cytosol]

4. Clonazepam Microbiota nitroreduction, periplasmatic (CZP_NRepp)
   Clonazepam [periplasm] + 3 H+ [cytosol] + 3 NADPH [cytosol] ⇌ 7-Aminoclonazepam [periplasm] + 2 H2O [cytosol] + 3 NADP+ [cytosol]

5. Cytosine Deaminase (5-Fluorocytosine) (FCSND)
   5-Fluorocytosine + H2O + H+ → 5-Fluorouracil + Ammonium  (cytosol)
   Genes: 1265611.3.1199.peg

6. H+/K+ Gastric/Non-Gastric P-ATPase And ABC ATPase, periplasmatic (HKtpp), EC 3.6.3.10, 3.6.3.12
   ATP [cytosol] + H2O [cytosol] + potassium [periplasm] → ADP [cytosol] + H+ [periplasm] + potassium [cytosol] + phosphate [cytosol]

7. 5-aminosalicylic acid acetylation (ISNZDAc)
   Acetyl-CoA + Isoniazid ⇌ N-Acetylisoniazid + CoA  (cytosol)
   Genes: 1265611.3.2563_48.peg

8. Nitrazepam Microbiota nitroreduction, periplasmatic (NZP_NRepp)
   3 H+ [periplasm] + 3 NADPH [cytosol] + Nitrazepam, Benzalin, Neozepam [periplasm] ⇌ 7-Amino Nitrozepam [periplasm] + 2 H2O [periplasm] + 3 NADP+ [cytosol]

9. Selenate reductase (2-demethylmenaquinone), periplasmatic (SELRdmqpp)
   2-Demethylmenaquinol 8 [cytosol] + selenate [periplasm] → 2-Demethylmenaquinone 8 [cytosol] + H2O [periplasm] + selenite [periplasm]

10. Selenate reductase (Menaquinol), periplasmatic (SELRmqpp)
   Menaquinol 8 [cytosol] + selenate [periplasm] → H2O [periplasm] + Menaquinone 8 [cytosol] + selenite [periplasm]

11. NAD(P) transhydrogenase, periplasmatic (THD2pp), EC 1.6.1.1
   2 H+ [periplasm] + NADH [cytosol] + NADP+ [cytosol] → 2 H+ [cytosol] + NAD+ [cytosol] + NADPH [cytosol]

Genes: 1265611.3.2563_48.peg, 1265611.3.1199.peg